AGORA2 Escherichia coli KD2: Transport, periplasmatic (part 4 of 5)
Organism: Escherichia coli KD2
1156 reactions.

691. Ketoprofen (2-(3-Benzoylphenyl)Propionic Acid) diffusion extracellular to periplasm
   Ketoprofen (2-(3-Benzoylphenyl)Propionic Acid) [extracellular space] ⇌ Ketoprofen (2-(3-Benzoylphenyl)Propionic Acid) [periplasm]

692. potassium diffusion extracellular to periplasm
   potassium [extracellular space] ⇌ potassium [periplasm]

693. potassium transport via uniport reversible (facilitated diffusion), periplasmatic
   potassium [periplasm] ⇌ potassium [cytosol]

694. potassium proton antiporter irreversible, periplasmatic
   H+ [periplasm] + potassium [cytosol] → H+ [cytosol] + potassium [periplasm]

695. Lactulose diffusion extracellular to periplasm
   Lactulose [extracellular space] ⇌ Lactulose [periplasm]

696. Lactulose transport via proton symport, periplasmatic
   H+ [periplasm] + Lactulose [periplasm] ⇌ H+ [cytosol] + Lactulose [cytosol]

697. D-lactate diffusion extracellular to periplasm
   D-lactate [extracellular space] ⇌ D-lactate [periplasm]

698. D-Lactate Transport via Proton Symport, periplasmatic
   H+ [periplasm] + D-lactate [periplasm] ⇌ H+ [cytosol] + D-lactate [cytosol]

699. L-lactate diffusion extracellular to periplasm
   L-lactate [extracellular space] ⇌ L-lactate [periplasm]

700. L-Lactate Reversible Transport via Proton Symport, periplasmatic
   H+ [periplasm] + L-lactate [periplasm] ⇌ H+ [cytosol] + L-lactate [cytosol]

701. Lactose diffusion extracellular to periplasm
   Lactose [extracellular space] ⇌ Lactose [periplasm]

702. lactose transport via ABC system (import), periplasmatic
   ATP [cytosol] + H2O [cytosol] + Lactose [periplasm] → ADP [cytosol] + H+ [cytosol] + Lactose [cytosol] + phosphate [cytosol]

703. Lactose transport via proton symport, periplasmatic
   H+ [periplasm] + Lactose [periplasm] ⇌ H+ [cytosol] + Lactose [cytosol]

704. L-cysteate(1-) diffusion extracellular to periplasm
   L-cysteate(1-) [extracellular space] ⇌ L-cysteate(1-) [periplasm]

705. L-cysteate transport via ABC system, periplasmatic
   L-cysteate(1-) [periplasm] + ATP [cytosol] + H2O [cytosol] → L-cysteate(1-) [cytosol] + ADP [cytosol] + H+ [cytosol] + phosphate [cytosol]

706. L-leucine diffusion extracellular to periplasm
   L-leucine [extracellular space] ⇌ L-leucine [periplasm]

707. L-leucine transport via ABC system, periplasmatic
   ATP [cytosol] + H2O [cytosol] + L-leucine [periplasm] → ADP [cytosol] + H+ [cytosol] + L-leucine [cytosol] + phosphate [cytosol]

708. L-leucine reversible transport via proton symport, periplasmatic
   H+ [periplasm] + L-leucine [periplasm] ⇌ H+ [cytosol] + L-leucine [cytosol]

709. beta-glucuronidase reaction product export Losartan-E3174/ losartan-M6, periplasmatic
   Losartan-E3174/ losartan-M6 [cytosol] → Losartan-E3174/ losartan-M6 [periplasm]

710. Losartan-E3174/ losartan-M6 diffusion extracellular to periplasm
   Losartan-E3174/ losartan-M6 [extracellular space] ⇌ Losartan-E3174/ losartan-M6 [periplasm]

711. Losartan-N1-glucuronide diffusion extracellular to periplasm
   Losartan-N1-glucuronide [extracellular space] ⇌ Losartan-N1-glucuronide [periplasm]

712. Glucuronate transport in via proton symport Losartan-N1-glucuronide, periplasmatic
   H+ [periplasm] + Losartan-N1-glucuronide [periplasm] → H+ [cytosol] + Losartan-N1-glucuronide [cytosol]

713. Losartan-M4 (glucuronide derivative) diffusion extracellular to periplasm
   Losartan-M4 (glucuronide derivative) [extracellular space] ⇌ Losartan-M4 (glucuronide derivative) [periplasm]

714. Glucuronate transport in via proton symport Losartan-M4 (glucuronide derivative), periplasmatic
   H+ [periplasm] + Losartan-M4 (glucuronide derivative) [periplasm] → H+ [cytosol] + Losartan-M4 (glucuronide derivative) [cytosol]

715. Losartan-N2-glucuronide / Losartan-M7 diffusion extracellular to periplasm
   Losartan-N2-glucuronide / Losartan-M7 [extracellular space] ⇌ Losartan-N2-glucuronide / Losartan-M7 [periplasm]

716. Glucuronate transport in via proton symport Losartan-N2-glucuronide / Losartan-M7, periplasmatic
   H+ [periplasm] + Losartan-N2-glucuronide / Losartan-M7 [periplasm] → H+ [cytosol] + Losartan-N2-glucuronide / Losartan-M7 [cytosol]

717. beta-glucuronidase reaction product export Losartan, periplasmatic
   Losartan [cytosol] → Losartan [periplasm]

718. Losartan diffusion extracellular to periplasm
   Losartan [extracellular space] ⇌ Losartan [periplasm]

719. Glycodeoxycholic Acid diffusion extracellular to periplasm
   Glycodeoxycholic Acid [extracellular space] ⇌ Glycodeoxycholic Acid [periplasm]

720. Maltohexaose diffusion extracellular to periplasm
   Maltohexaose [extracellular space] ⇌ Maltohexaose [periplasm]

721. maltohexaose transport via ABC system, periplasmatic
   ATP [cytosol] + H2O [cytosol] + Maltohexaose [periplasm] → ADP [cytosol] + H+ [cytosol] + Maltohexaose [cytosol] + phosphate [cytosol]

722. maltotriose diffusion extracellular to periplasm
   maltotriose [extracellular space] ⇌ maltotriose [periplasm]

723. Maltotriose transport via ABC system, periplasmatic, EC 3.6.3
   ATP [cytosol] + H2O [cytosol] + maltotriose [periplasm] → ADP [cytosol] + H+ [cytosol] + maltotriose [cytosol] + phosphate [cytosol]

724. Maltose diffusion extracellular to periplasm
   Maltose [extracellular space] ⇌ Maltose [periplasm]

725. maltose transport via ABC system, periplasmatic, EC 3.6.3.19
   ATP [cytosol] + H2O [cytosol] + Maltose [periplasm] → ADP [cytosol] + H+ [cytosol] + Maltose [cytosol] + phosphate [cytosol]

726. maltose transport via PEP:Pyr PTS, periplasmatic
   Maltose [periplasm] + Phosphoenolpyruvate [cytosol] → Maltose 6-phosphate [cytosol] + Pyruvate [cytosol]

727. (S)-malate(2-) diffusion extracellular to periplasm
   L-malate [extracellular space] ⇌ L-malate [periplasm]

728. Malate transport via proton symport (2 H), periplasmatic
   2 H+ [periplasm] + L-malate [periplasm] → 2 H+ [cytosol] + L-malate [cytosol]

729. L-malate reversible transport via proton symport, periplasmatic
   H+ [periplasm] + L-malate [periplasm] ⇌ H+ [cytosol] + L-malate [cytosol]

730. D-Mannose 6-phosphate diffusion extracellular to periplasm
   D-Mannose 6-phosphate [extracellular space] ⇌ D-Mannose 6-phosphate [periplasm]

731. Mannose-6-phosphate transport via phosphate antiport, periplasmatic
   D-Mannose 6-phosphate [periplasm] + 2 phosphate [cytosol] → D-Mannose 6-phosphate [cytosol] + 2 phosphate [periplasm]

732. mannotriose (beta-1,4) diffusion extracellular to periplasm
   mannotriose (beta-1,4) [extracellular space] ⇌ mannotriose (beta-1,4) [periplasm]

733. mannotriose transport via ABC transporter, periplasmatic
   ATP [cytosol] + H2O [cytosol] + mannotriose (beta-1,4) [periplasm] → ADP [cytosol] + H+ [cytosol] + mannotriose (beta-1,4) [cytosol] + phosphate [cytosol]

734. D-Mannose diffusion extracellular to periplasm
   D-Mannose [extracellular space] ⇌ D-Mannose [periplasm]

735. mannose transport via ABC transporter, periplasmatic
   ATP [cytosol] + H2O [cytosol] + D-Mannose [periplasm] → ADP [cytosol] + H+ [cytosol] + D-Mannose [cytosol] + phosphate [cytosol]

736. D-mannose transport via PEP:Pyr PTS, periplasmatic
   D-Mannose [periplasm] + Phosphoenolpyruvate [cytosol] → D-Mannose 6-phosphate [cytosol] + Pyruvate [cytosol]

737. Midazolam-Glucuronide diffusion extracellular to periplasm
   Midazolam-Glucuronide [extracellular space] ⇌ Midazolam-Glucuronide [periplasm]

738. Glucuronate transport in via proton symport Midazolam-glucuronide, periplasmatic
   H+ [periplasm] + Midazolam-Glucuronide [periplasm] → H+ [cytosol] + Midazolam-Glucuronide [cytosol]

739. Midazolam Glucuronide diffusion extracellular to periplasm
   Midazolam Glucuronide [extracellular space] ⇌ Midazolam Glucuronide [periplasm]

740. Glucuronate transport in via proton symport Midazolam Glucuronide, periplasmatic
   H+ [periplasm] + Midazolam Glucuronide [periplasm] → H+ [cytosol] + Midazolam Glucuronide [cytosol]

741. beta-glucuronidase reaction product export Midazolam, periplasmatic
   Midazolam [cytosol] → Midazolam [periplasm]

742. Midazolam diffusion extracellular to periplasm
   Midazolam [extracellular space] ⇌ Midazolam [periplasm]

743. Melibiose diffusion extracellular to periplasm
   Melibiose [extracellular space] ⇌ Melibiose [periplasm]

744. Melibiose transport in via symport, reversible, periplasmatic
   H+ [periplasm] + Melibiose [periplasm] ⇌ H+ [cytosol] + Melibiose [cytosol]

745. methanol diffusion extracellular to periplasm
   methanol [extracellular space] ⇌ methanol [periplasm]

746. Methanol Diffusion, periplasmatic
   methanol [periplasm] ⇌ methanol [cytosol]

747. L-methionyl-L-alanine diffusion extracellular to periplasm
   L-methionyl-L-alanine [extracellular space] ⇌ L-methionyl-L-alanine [periplasm]

748. L-methionyl-L-alanine transport via ABC system, periplasmatic
   ATP [cytosol] + H2O [cytosol] + L-methionyl-L-alanine [periplasm] → ADP [cytosol] + H+ [cytosol] + L-methionyl-L-alanine [cytosol] + phosphate [cytosol]

749. L-methionine-R-sulfoxide diffusion extracellular to periplasm
   L-methionine-R-sulfoxide [extracellular space] ⇌ L-methionine-R-sulfoxide [periplasm]

750. L-methionine R-oxide transport via ABC system, periplasmatic
   ATP [cytosol] + H2O [cytosol] + L-methionine-R-sulfoxide [periplasm] → ADP [cytosol] + H+ [cytosol] + L-methionine-R-sulfoxide [cytosol] + phosphate [cytosol]

751. L-Methionine Sulfoxide diffusion extracellular to periplasm
   L-Methionine Sulfoxide [extracellular space] ⇌ L-Methionine Sulfoxide [periplasm]

752. L-methionine S-oxide transport via ABC system, periplasmatic
   ATP [cytosol] + H2O [cytosol] + L-Methionine Sulfoxide [periplasm] → ADP [cytosol] + H+ [cytosol] + L-Methionine Sulfoxide [cytosol] + phosphate [cytosol]

753. D-Methionine diffusion extracellular to periplasm
   D-Methionine [extracellular space] ⇌ D-Methionine [periplasm]

754. D-methionine transport via ABC system, periplasmatic
   ATP [cytosol] + H2O [cytosol] + D-Methionine [periplasm] → ADP [cytosol] + H+ [cytosol] + D-Methionine [cytosol] + phosphate [cytosol]

755. L-methionine diffusion extracellular to periplasm
   L-methionine [extracellular space] ⇌ L-methionine [periplasm]

756. L-methionine transport via ABC system, periplasmatic
   ATP [cytosol] + H2O [cytosol] + L-methionine [periplasm] → ADP [cytosol] + H+ [cytosol] + L-methionine [cytosol] + phosphate [cytosol]

757. magnesium diffusion extracellular to periplasm
   magnesium [extracellular space] ⇌ magnesium [periplasm]

758. magnesium transport via ABC system, periplasmatic
   ATP [cytosol] + H2O [cytosol] + magnesium [periplasm] → ADP [cytosol] + H+ [cytosol] + magnesium [cytosol] + phosphate [cytosol]

759. magnesium transport in/out via permease (no H+), periplasmatic
   magnesium [cytosol] ⇌ magnesium [periplasm]

760. Misonidazole Glucuronide diffusion extracellular to periplasm
   Misonidazole Glucuronide [extracellular space] ⇌ Misonidazole Glucuronide [periplasm]

761. Glucuronate transport in via proton symport Misonidazole Glucuronide, periplasmatic
   H+ [periplasm] + Misonidazole Glucuronide [periplasm] → H+ [cytosol] + Misonidazole Glucuronide [cytosol]

762. beta-glucuronidase reaction product export Misonidazole, periplasmatic
   Misonidazole [cytosol] → Misonidazole [periplasm]

763. Misonidazole diffusion extracellular to periplasm
   Misonidazole [extracellular space] ⇌ Misonidazole [periplasm]

764. Menaquinone Secretion/ Uptake (Menaquinone 8), periplasmatic
   Menaquinone 8 [cytosol] ⇌ Menaquinone 8 [periplasm]

765. Menaquinone 8 diffusion extracellular to periplasm
   Menaquinone 8 [extracellular space] ⇌ Menaquinone 8 [periplasm]

766. Mn2+ diffusion extracellular to periplasm
   Mn2+ [extracellular space] ⇌ Mn2+ [periplasm]

767. manganese transport via ABC system, periplasmatic
   ATP [cytosol] + H2O [cytosol] + Mn2+ [periplasm] → ADP [cytosol] + H+ [cytosol] + Mn2+ [cytosol] + phosphate [cytosol]

768. manganese transport in via proton symport, periplasmatic
   H+ [periplasm] + Mn2+ [periplasm] → H+ [cytosol] + Mn2+ [cytosol]

769. D-Mannitol diffusion extracellular to periplasm
   D-Mannitol [extracellular space] ⇌ D-Mannitol [periplasm]

770. mannitol transport via PEP:Pyr PTS, periplasmatic
   D-Mannitol [periplasm] + Phosphoenolpyruvate [cytosol] → D-Mannitol 1-phosphate [cytosol] + Pyruvate [cytosol]

771. 3-(n-Morpholino)Propanesulfonic Acid diffusion extracellular to periplasm
   3-(n-Morpholino)Propanesulfonic Acid [extracellular space] ⇌ 3-(n-Morpholino)Propanesulfonic Acid [periplasm]

772. MOPS transport via ABC system, periplasmatic
   ATP [cytosol] + H2O [cytosol] + 3-(n-Morpholino)Propanesulfonic Acid [periplasm] → ADP [cytosol] + H+ [cytosol] + 3-(n-Morpholino)Propanesulfonic Acid [cytosol] + phosphate [cytosol]

773. Menaquinone 7 secretion, periplasmatic
   Menaquinone 7 [cytosol] → Menaquinone 7 [periplasm]

774. Menaquinone 7 diffusion extracellular to periplasm
   Menaquinone 7 [extracellular space] ⇌ Menaquinone 7 [periplasm]

775. Morphine 3-Glucuronide diffusion extracellular to periplasm
   Morphine 3-Glucuronide [extracellular space] ⇌ Morphine 3-Glucuronide [periplasm]

776. Glucuronate transport in via proton symport Morphine 3-Glucuronide, periplasmatic
   H+ [periplasm] + Morphine 3-Glucuronide [periplasm] → H+ [cytosol] + Morphine 3-Glucuronide [cytosol]

777. Morphine 6-Glucuronide diffusion extracellular to periplasm
   Morphine 6-Glucuronide [extracellular space] ⇌ Morphine 6-Glucuronide [periplasm]

778. Glucuronate transport in via proton symport Morphine 6-Glucuronide, periplasmatic
   H+ [periplasm] + Morphine 6-Glucuronide [periplasm] → H+ [cytosol] + Morphine 6-Glucuronide [cytosol]

779. beta-glucuronidase reaction product export Morphine, periplasmatic
   Morphine [cytosol] → Morphine [periplasm]

780. Morphine diffusion extracellular to periplasm
   Morphine [extracellular space] ⇌ Morphine [periplasm]

781. methanesulfonate diffusion extracellular to periplasm
   methanesulfonate [extracellular space] ⇌ methanesulfonate [periplasm]

782. methanesulfonate transport via ABC system (periplasm), periplasmatic
   ATP [cytosol] + H2O [cytosol] + methanesulfonate [periplasm] → ADP [cytosol] + H+ [cytosol] + methanesulfonate [cytosol] + phosphate [cytosol]

783. Transport of Thf, Extracellular , periplasmatic
   5-Methyltetrahydrofolate [cytosol] → 5-Methyltetrahydrofolate [periplasm]

784. Metronidazole Beta-D-Glucuronide diffusion extracellular to periplasm
   Metronidazole Beta-D-Glucuronide [extracellular space] ⇌ Metronidazole Beta-D-Glucuronide [periplasm]

785. Glucuronate transport in via proton symport Metronidazole Beta-D-Glucuronide, periplasmatic
   H+ [periplasm] + Metronidazole Beta-D-Glucuronide [periplasm] → H+ [cytosol] + Metronidazole Beta-D-Glucuronide [cytosol]

786. beta-glucuronidase reaction product export Metronidazole, periplasmatic
   Metronidazole [cytosol] → Metronidazole [periplasm]

787. Metronidazole diffusion extracellular to periplasm
   Metronidazole [extracellular space] ⇌ Metronidazole [periplasm]

788. Sodium diffusion extracellular to periplasm
   Sodium [extracellular space] ⇌ Sodium [periplasm]

789. Nicotinic acid transport by proton symport reversible, periplasmatic
   H+ [cytosol] + Nicotinate [cytosol] ⇌ H+ [periplasm] + Nicotinate [periplasm]

790. Nicotinate diffusion extracellular to periplasm
   Nicotinate [extracellular space] ⇌ Nicotinate [periplasm]

791. Sodium Proton Antiporter (H:Na Is 1:1), periplasmatic
   H+ [periplasm] + Sodium [cytosol] ⇌ H+ [cytosol] + Sodium [periplasm]

792. Nicotinamide transport by proton symport reversible, periplasmatic
   H+ [cytosol] + Nicotinamide [cytosol] ⇌ H+ [periplasm] + Nicotinamide [periplasm]

793. Nicotinamide diffusion extracellular to periplasm
   Nicotinamide [extracellular space] ⇌ Nicotinamide [periplasm]

794. Nitrosochloramphenicol diffusion extracellular to periplasm
   Nitrosochloramphenicol [extracellular space] ⇌ Nitrosochloramphenicol [periplasm]

795. Transport of Ammonium ion, periplasmatic
   Ammonium [periplasm] ⇌ Ammonium [cytosol]

796. Ammonium diffusion extracellular to periplasm
   Ammonium [extracellular space] ⇌ Ammonium [periplasm]

797. NMN diffusion extracellular to periplasm
   NMN [extracellular space] ⇌ NMN [periplasm]

798. NMN permease, periplasmatic
   NMN [periplasm] → NMN [cytosol]

799. Nitrite diffusion extracellular to periplasm
   Nitrite [extracellular space] ⇌ Nitrite [periplasm]

800. nitrite transport in via proton symport, irreversible, periplasmatic
   H+ [periplasm] + Nitrite [periplasm] → H+ [cytosol] + Nitrite [cytosol]

801. nitrate transport in via nitrite antiport, periplasmatic
   Nitrite [cytosol] + Nitrate [periplasm] → Nitrite [periplasm] + Nitrate [cytosol]

802. Nitrate diffusion extracellular to periplasm
   Nitrate [extracellular space] ⇌ Nitrate [periplasm]

803. nitrate transport via ABC system, periplasmatic, EC 3.6.3.26
   ATP [cytosol] + H2O [cytosol] + Nitrate [periplasm] → ADP [cytosol] + H+ [cytosol] + Nitrate [cytosol] + phosphate [cytosol]

804. nitrate transport in via proton symport, periplasmatic
   H+ [periplasm] + Nitrate [periplasm] → H+ [cytosol] + Nitrate [cytosol]

805. Nisoldipine (M5) Glucuronide diffusion extracellular to periplasm
   Nisoldipine (M5) Glucuronide [extracellular space] ⇌ Nisoldipine (M5) Glucuronide [periplasm]

806. Glucuronate transport in via proton symport Nisoldipine (M5) Glucuronide, periplasmatic
   H+ [periplasm] + Nisoldipine (M5) Glucuronide [periplasm] → H+ [cytosol] + Nisoldipine (M5) Glucuronide [cytosol]

807. beta-glucuronidase reaction product export Nisoldipine (M5), periplasmatic
   Nisoldipine (M5) [cytosol] → Nisoldipine (M5) [periplasm]

808. Nisoldipine (M5) diffusion extracellular to periplasm
   Nisoldipine (M5) [extracellular space] ⇌ Nisoldipine (M5) [periplasm]

809. Norverapamil Glucuronide diffusion extracellular to periplasm
   Norverapamil Glucuronide [extracellular space] ⇌ Norverapamil Glucuronide [periplasm]

810. Glucuronate transport in via proton symport Norverapamil Glucuronide, periplasmatic
   H+ [periplasm] + Norverapamil Glucuronide [periplasm] → H+ [cytosol] + Norverapamil Glucuronide [cytosol]

811. Norverapamil diffusion extracellular to periplasm
   Norverapamil [extracellular space] ⇌ Norverapamil [periplasm]

812. Nitrazepam, Benzalin, Neozepam diffusion extracellular to periplasm
   Nitrazepam, Benzalin, Neozepam [extracellular space] ⇌ Nitrazepam, Benzalin, Neozepam [periplasm]

813. N-Hydroxylated Phenacetin Glucuronide diffusion extracellular to periplasm
   N-Hydroxylated Phenacetin Glucuronide [extracellular space] ⇌ N-Hydroxylated Phenacetin Glucuronide [periplasm]

814. Glucuronate transport in via proton symport N-Hydroxylated Phenacetin Glucuronide, periplasmatic
   N-Hydroxylated Phenacetin Glucuronide [periplasm] + H+ [periplasm] → N-Hydroxylated Phenacetin Glucuronide [cytosol] + H+ [cytosol]

815. beta-glucuronidase reaction product export N-Hydroxylated Phenacetin, periplasmatic
   N-Hydroxylated Phenacetin [cytosol] → N-Hydroxylated Phenacetin [periplasm]

816. N-Hydroxylated Phenacetin diffusion extracellular to periplasm
   N-Hydroxylated Phenacetin [extracellular space] ⇌ N-Hydroxylated Phenacetin [periplasm]

817. O2 transport in via diffusion, periplasmatic
   O2 [periplasm] → O2 [cytosol]

818. O2 diffusion extracellular to periplasm
   O2 [extracellular space] ⇌ O2 [periplasm]

819. octadecanoate (n-C18:0) diffusion extracellular to periplasm
   octadecanoate (n-C18:0) [extracellular space] ⇌ octadecanoate (n-C18:0) [periplasm]

820. Octadecanoate transport via proton symport, periplasmatic
   H+ [periplasm] + octadecanoate (n-C18:0) [periplasm] → H+ [cytosol] + octadecanoate (n-C18:0) [cytosol]

821. O-Desmethylepigalantamine Glucuronide diffusion extracellular to periplasm
   O-Desmethylepigalantamine Glucuronide [extracellular space] ⇌ O-Desmethylepigalantamine Glucuronide [periplasm]

822. Glucuronate transport in via proton symport O-Desmethylepigalantamine Glucuronide, periplasmatic
   H+ [periplasm] + O-Desmethylepigalantamine Glucuronide [periplasm] → H+ [cytosol] + O-Desmethylepigalantamine Glucuronide [cytosol]

823. beta-glucuronidase reaction product export O-Desmethylepigalantamine, periplasmatic
   O-Desmethylepigalantamine [cytosol] → O-Desmethylepigalantamine [periplasm]

824. O-Desmethylepigalantamine diffusion extracellular to periplasm
   O-Desmethylepigalantamine [extracellular space] ⇌ O-Desmethylepigalantamine [periplasm]

825. O-Desmethylgalantamine Glucuronide diffusion extracellular to periplasm
   O-Desmethylgalantamine Glucuronide [extracellular space] ⇌ O-Desmethylgalantamine Glucuronide [periplasm]

826. Glucuronate transport in via proton symport O-Desmethylgalantamine Glucuronide, periplasmatic
   H+ [periplasm] + O-Desmethylgalantamine Glucuronide [periplasm] → H+ [cytosol] + O-Desmethylgalantamine Glucuronide [cytosol]

827. beta-glucuronidase reaction product export O-Desmethylgalantamine, periplasmatic
   O-Desmethylgalantamine [cytosol] → O-Desmethylgalantamine [periplasm]

828. O-Desmethylgalantamine diffusion extracellular to periplasm
   O-Desmethylgalantamine [extracellular space] ⇌ O-Desmethylgalantamine [periplasm]

829. Etravarine Monohydroxylated Glucuronide (M7) diffusion extracellular to periplasm
   Etravarine Monohydroxylated Glucuronide (M7) [extracellular space] ⇌ Etravarine Monohydroxylated Glucuronide (M7) [periplasm]

830. Glucuronate transport in via proton symport Etravarine Monohydroxylated Glucuronide (M7), periplasmatic
   H+ [periplasm] + Etravarine Monohydroxylated Glucuronide (M7) [periplasm] → H+ [cytosol] + Etravarine Monohydroxylated Glucuronide (M7) [cytosol]

831. beta-glucuronidase reaction product export Etravarine Monohydroxylated (M1  M2  M3), periplasmatic
   Etravarine Monohydroxylated (M1, M2, M3) [cytosol] → Etravarine Monohydroxylated (M1, M2, M3) [periplasm]

832. Etravarine Monohydroxylated (M1, M2, M3) diffusion extracellular to periplasm
   Etravarine Monohydroxylated (M1, M2, M3) [extracellular space] ⇌ Etravarine Monohydroxylated (M1, M2, M3) [periplasm]

833. Phenobarbital O-Glucuronide diffusion extracellular to periplasm
   Phenobarbital O-Glucuronide [extracellular space] ⇌ Phenobarbital O-Glucuronide [periplasm]

834. Glucuronate transport in via proton symport Phenobarbital O-Glucuronide, periplasmatic
   H+ [periplasm] + Phenobarbital O-Glucuronide [periplasm] → H+ [cytosol] + Phenobarbital O-Glucuronide [cytosol]

835. beta-glucuronidase reaction product export P-Hydroxyphenobarbital, periplasmatic
   P-Hydroxyphenobarbital [cytosol] → P-Hydroxyphenobarbital [periplasm]

836. P-Hydroxyphenobarbital diffusion extracellular to periplasm
   P-Hydroxyphenobarbital [extracellular space] ⇌ P-Hydroxyphenobarbital [periplasm]

837. Oxalate secretion by diffusion, periplasmatic
   oxalate(2-) [cytosol] → oxalate(2-) [periplasm]

838. oxalate(2-) diffusion extracellular to periplasm
   oxalate(2-) [extracellular space] ⇌ oxalate(2-) [periplasm]

839. phenylacetate diffusion extracellular to periplasm
   phenylacetate [extracellular space] ⇌ phenylacetate [periplasm]

840. phenylacetate transport in via proton symporter, periplasmatic
   H+ [periplasm] + phenylacetate [periplasm] ⇌ H+ [cytosol] + phenylacetate [cytosol]

841. Lead diffusion extracellular to periplasm
   Lead [extracellular space] ⇌ Lead [periplasm]

842. Lead (Pb+2) ABC transporter, periplasmatic
   ATP [cytosol] + H2O [cytosol] + Lead [cytosol] → ADP [cytosol] + H+ [cytosol] + Lead [periplasm] + phosphate [cytosol]

843. p-Cresol diffusion extracellular to periplasm
   p-Cresol [extracellular space] ⇌ p-Cresol [periplasm]

844. p-cresol transport via proton symport, periplasmatic
   H+ [periplasm] + p-Cresol [periplasm] ⇌ H+ [cytosol] + p-Cresol [cytosol]

845. Protoheme diffusion extracellular to periplasm
   Protoheme [extracellular space] ⇌ Protoheme [periplasm]

846. Heme transport via ABC system, periplasmatic
   ATP [cytosol] + H2O [cytosol] + Protoheme [periplasm] → ADP [cytosol] + H+ [cytosol] + Protoheme [cytosol] + phosphate [cytosol]

847. L-phenylalanine diffusion extracellular to periplasm
   L-phenylalanine [extracellular space] ⇌ L-phenylalanine [periplasm]

848. L-phenylalanine transport via proton symport, periplasmatic
   H+ [periplasm] + L-phenylalanine [periplasm] → H+ [cytosol] + L-phenylalanine [cytosol]

849. Transport of L-Phenylalanine  via Diffusion, periplasmatic
   L-phenylalanine [periplasm] ⇌ L-phenylalanine [cytosol]

850. 3-(3-Hydroxyphenyl)Propionate Glucuronide diffusion extracellular to periplasm
   3-(3-Hydroxyphenyl)Propionate Glucuronide [extracellular space] ⇌ 3-(3-Hydroxyphenyl)Propionate Glucuronide [periplasm]

851. Glucuronate transport in via proton symport 3-(3-Hydroxyphenyl)Propionate Glucuronide, periplasmatic
   H+ [periplasm] + 3-(3-Hydroxyphenyl)Propionate Glucuronide [periplasm] → H+ [cytosol] + 3-(3-Hydroxyphenyl)Propionate Glucuronide [cytosol]

852. beta-glucuronidase reaction product export 3-(3-hydroxyphenyl)propionate, periplasmatic
   p-hydroxyphenylpropionic acid [cytosol] → p-hydroxyphenylpropionic acid [periplasm]

853. p-hydroxyphenylpropionic acid diffusion extracellular to periplasm
   p-hydroxyphenylpropionic acid [extracellular space] ⇌ p-hydroxyphenylpropionic acid [periplasm]

854. Phenacetin Glucuronide diffusion extracellular to periplasm
   Phenacetin Glucuronide [extracellular space] ⇌ Phenacetin Glucuronide [periplasm]

855. Glucuronate transport in via proton symport Phenacetin Glucuronide, periplasmatic
   H+ [periplasm] + Phenacetin Glucuronide [periplasm] → H+ [cytosol] + Phenacetin Glucuronide [cytosol]

856. Pimelate diffusion extracellular to periplasm
   Pimelate [extracellular space] ⇌ Pimelate [periplasm]

857. pimelate transport via diffusion, reversible, periplasmatic
   Pimelate [periplasm] ⇌ Pimelate [cytosol]

858. phosphate transport via ABC system, periplasmatic
   ATP [cytosol] + H2O [cytosol] + phosphate [periplasm] → ADP [cytosol] + H+ [cytosol] + 2 phosphate [cytosol]

859. PIt6b irreversible, periplasmatic
   H+ [periplasm] + phosphate [periplasm] → H+ [cytosol] + phosphate [cytosol]

860. PIt7ir, periplasmatic
   3 Sodium [periplasm] + phosphate [periplasm] → 3 Sodium [cytosol] + phosphate [cytosol]

861. hydrogenphosphate diffusion extracellular to periplasm
   phosphate [extracellular space] ⇌ phosphate [periplasm]

862. (R)-Pantothenate diffusion extracellular to periplasm
   (R)-Pantothenate [extracellular space] ⇌ (R)-Pantothenate [periplasm]

863. Pantothenate sodium symporter, periplasmatic
   Sodium [periplasm] + (R)-Pantothenate [periplasm] → Sodium [cytosol] + (R)-Pantothenate [cytosol]

864. Propionate transport via proton symport reversible, periplasmatic
   H+ [cytosol] + Propionate [cytosol] ⇌ H+ [periplasm] + Propionate [periplasm]

865. propionate diffusion extracellular to periplasm
   Propionate [extracellular space] ⇌ Propionate [periplasm]

866. Diphosphate exporter, periplasmatic
   Diphosphate [cytosol] → Diphosphate [periplasm]

867. Diphosphate diffusion extracellular to periplasm
   Diphosphate [extracellular space] ⇌ Diphosphate [periplasm]

868. Phenylpropanoate diffusion extracellular to periplasm
   Phenylpropanoate [extracellular space] ⇌ Phenylpropanoate [periplasm]

869. 3-phenylpropionate transport via proton symport, reversible, periplasmatic
   H+ [periplasm] + Phenylpropanoate [periplasm] ⇌ H+ [cytosol] + Phenylpropanoate [cytosol]

870. Probenecid Acyl Beta-D-Glucuronide diffusion extracellular to periplasm
   Probenecid Acyl Beta-D-Glucuronide [extracellular space] ⇌ Probenecid Acyl Beta-D-Glucuronide [periplasm]

871. Glucuronate transport in via proton symport Probenecid Acyl Beta-D-Glucuronide, periplasmatic
   H+ [periplasm] + Probenecid Acyl Beta-D-Glucuronide [periplasm] → H+ [cytosol] + Probenecid Acyl Beta-D-Glucuronide [cytosol]

872. beta-glucuronidase reaction product export Probenecid, periplasmatic
   Probenecid [cytosol] → Probenecid [periplasm]

873. Probenecid diffusion extracellular to periplasm
   Probenecid [extracellular space] ⇌ Probenecid [periplasm]

874. Prontosil Glucuronide diffusion extracellular to periplasm
   Prontosil Glucuronide [extracellular space] ⇌ Prontosil Glucuronide [periplasm]

875. Glucuronate transport in via proton symport Prontosil Glucuronide, periplasmatic
   H+ [periplasm] + Prontosil Glucuronide [periplasm] → H+ [cytosol] + Prontosil Glucuronide [cytosol]

876. beta-glucuronidase reaction product export Prontosil, periplasmatic
   Prontosil [cytosol] → Prontosil [periplasm]

877. Prontosil diffusion extracellular to periplasm
   Prontosil [extracellular space] ⇌ Prontosil [periplasm]

878. Propranolol Glucuronide diffusion extracellular to periplasm
   Propranolol Glucuronide [extracellular space] ⇌ Propranolol Glucuronide [periplasm]

879. Glucuronate transport in via proton symport Propranolol Glucuronide, periplasmatic
   H+ [periplasm] + Propranolol Glucuronide [periplasm] → H+ [cytosol] + Propranolol Glucuronide [cytosol]

880. beta-glucuronidase reaction product export Propranolol, periplasmatic
   Propranolol [cytosol] → Propranolol [periplasm]

881. Propranolol diffusion extracellular to periplasm
   Propranolol [extracellular space] ⇌ Propranolol [periplasm]

882. L-proline diffusion extracellular to periplasm
   L-proline [extracellular space] ⇌ L-proline [periplasm]

883. Transport of Proline via Pat4, periplasmatic
   L-proline [periplasm] ⇌ L-proline [cytosol]

884. L-proline transport via ABC system, periplasmatic
   ATP [cytosol] + H2O [cytosol] + L-proline [periplasm] → ADP [cytosol] + H+ [cytosol] + phosphate [cytosol] + L-proline [cytosol]

885. L proline transport in via proton symport, periplasmatic
   H+ [periplasm] + L-proline [periplasm] → H+ [cytosol] + L-proline [cytosol]

886. Na+/Proline-L Symporter, periplasmatic
   Sodium [periplasm] + L-proline [periplasm] → Sodium [cytosol] + L-proline [cytosol]

887. Paroxetine Mii Glucuronide diffusion extracellular to periplasm
   Paroxetine Mii Glucuronide [extracellular space] ⇌ Paroxetine Mii Glucuronide [periplasm]

888. Glucuronate transport in via proton symport Paroxetine Mii Glucuronide, periplasmatic
   H+ [periplasm] + Paroxetine Mii Glucuronide [periplasm] → H+ [cytosol] + Paroxetine Mii Glucuronide [cytosol]

889. beta-glucuronidase reaction product export Paroxetine Mii, periplasmatic
   Paroxetine Mii [cytosol] → Paroxetine Mii [periplasm]

890. Paroxetine Mii diffusion extracellular to periplasm
   Paroxetine Mii [extracellular space] ⇌ Paroxetine Mii [periplasm]

891. Paroxetine Mi Glucuronide diffusion extracellular to periplasm
   Paroxetine Mi Glucuronide [extracellular space] ⇌ Paroxetine Mi Glucuronide [periplasm]

892. Glucuronate transport in via proton symport Paroxetine Mi Glucuronide, periplasmatic
   H+ [periplasm] + Paroxetine Mi Glucuronide [periplasm] → H+ [cytosol] + Paroxetine Mi Glucuronide [cytosol]

893. beta-glucuronidase reaction product export Paroxetine Mi, periplasmatic
   Paroxetine Mi [cytosol] → Paroxetine Mi [periplasm]

894. Paroxetine Mi diffusion extracellular to periplasm
   Paroxetine Mi [extracellular space] ⇌ Paroxetine Mi [periplasm]

895. Putrescine diffusion extracellular to periplasm
   Putrescine [extracellular space] ⇌ Putrescine [periplasm]

896. Putrescine-ABC transport, periplasmatic, EC 3.6.3.31
   ATP [cytosol] + H2O [cytosol] + Putrescine [periplasm] → ADP [cytosol] + H+ [cytosol] + phosphate [cytosol] + Putrescine [cytosol]

897. putrescine excretion (cytosol to extracellular), periplasmatic
   Putrescine [cytosol] → Putrescine [periplasm]

898. pitavastatin-glucuronide diffusion extracellular to periplasm
   pitavastatin-glucuronide [extracellular space] ⇌ pitavastatin-glucuronide [periplasm]

899. Glucuronate transport in via proton symport pitavastatin-glucuronide, periplasmatic
   H+ [periplasm] + pitavastatin-glucuronide [periplasm] → H+ [cytosol] + pitavastatin-glucuronide [cytosol]

900. beta-glucuronidase reaction product export pitavastatin, periplasmatic
   pitavastatin [cytosol] → pitavastatin [periplasm]

901. pitavastatin diffusion extracellular to periplasm
   pitavastatin [extracellular space] ⇌ pitavastatin [periplasm]

902. pravastatin glucuronide diffusion extracellular to periplasm
   pravastatin glucuronide [extracellular space] ⇌ pravastatin glucuronide [periplasm]

903. Glucuronate transport in via proton symport pravastatin glucuronide, periplasmatic
   H+ [periplasm] + pravastatin glucuronide [periplasm] → H+ [cytosol] + pravastatin glucuronide [cytosol]

904. beta-glucuronidase reaction product export pravastatin, periplasmatic
   pravastatin [cytosol] → pravastatin [periplasm]

905. pravastatin diffusion extracellular to periplasm
   pravastatin [extracellular space] ⇌ pravastatin [periplasm]

906. Pyridoxamine diffusion extracellular to periplasm
   Pyridoxamine [extracellular space] ⇌ Pyridoxamine [periplasm]

907. Pyridoxamine transport via ECF transporter, periplasmatic
   ATP [cytosol] + H2O [cytosol] + Pyridoxamine [periplasm] → ADP [cytosol] + H+ [cytosol] + phosphate [cytosol] + Pyridoxamine [cytosol]

908. Pyridoxine diffusion extracellular to periplasm
   Pyridoxine [extracellular space] ⇌ Pyridoxine [periplasm]

909. Pyridoxine transport via ECF transporter, periplasmatic
   ATP [cytosol] + H2O [cytosol] + Pyridoxine [periplasm] → ADP [cytosol] + H+ [cytosol] + phosphate [cytosol] + Pyridoxine [cytosol]

910. Pyridoxal diffusion extracellular to periplasm
   Pyridoxal [extracellular space] ⇌ Pyridoxal [periplasm]

911. Pyridoxal transport via ECF transporter, periplasmatic
   ATP [cytosol] + H2O [cytosol] + Pyridoxal [periplasm] → ADP [cytosol] + H+ [cytosol] + phosphate [cytosol] + Pyridoxal [cytosol]

912. Lactam N-Glucuronide Of R406 diffusion extracellular to periplasm
   Lactam N-Glucuronide Of R406 [extracellular space] ⇌ Lactam N-Glucuronide Of R406 [periplasm]

913. Glucuronate transport in via proton symport Lactam N-Glucuronide Of R406, periplasmatic
   H+ [periplasm] + Lactam N-Glucuronide Of R406 [periplasm] → H+ [cytosol] + Lactam N-Glucuronide Of R406 [cytosol]

914. beta-glucuronidase reaction product export R406, periplasmatic
   R406 [cytosol] → R406 [periplasm]

915. R406 diffusion extracellular to periplasm
   R406 [extracellular space] ⇌ R406 [periplasm]

916. Glucuronide R529 diffusion extracellular to periplasm
   Glucuronide R529 [extracellular space] ⇌ Glucuronide R529 [periplasm]

917. Glucuronate transport in via proton symport Glucuronide R529, periplasmatic
   H+ [periplasm] + Glucuronide R529 [periplasm] → H+ [cytosol] + Glucuronide R529 [cytosol]

918. beta-glucuronidase reaction product export R529, periplasmatic
   R529 [cytosol] → R529 [periplasm]

919. R529 diffusion extracellular to periplasm
   R529 [extracellular space] ⇌ R529 [periplasm]

920. R788 (Fostamatinib) diffusion extracellular to periplasm
   R788 (Fostamatinib) [extracellular space] ⇌ R788 (Fostamatinib) [periplasm]

921. regorafenib-N-?î?Ö-glucuronide diffusion extracellular to periplasm
   regorafenib-N-ß-glucuronide [extracellular space] ⇌ regorafenib-N-ß-glucuronide [periplasm]

922. Glucuronate transport in via proton symport regorafenib-glucuronide, periplasmatic
   H+ [periplasm] + regorafenib-N-ß-glucuronide [periplasm] → H+ [cytosol] + regorafenib-N-ß-glucuronide [cytosol]

923. beta-glucuronidase reaction product export regorafenib, periplasmatic
   Regorafenib [cytosol] → Regorafenib [periplasm]

924. Regorafenib diffusion extracellular to periplasm
   Regorafenib [extracellular space] ⇌ Regorafenib [periplasm]

925. Repaglinide Acyl-Beta-D-Glucuronide diffusion extracellular to periplasm
   Repaglinide Acyl-Beta-D-Glucuronide [extracellular space] ⇌ Repaglinide Acyl-Beta-D-Glucuronide [periplasm]

926. Glucuronate transport in via proton symport Repaglinide Acyl-Beta-D-Glucuronide, periplasmatic
   H+ [periplasm] + Repaglinide Acyl-Beta-D-Glucuronide [periplasm] → H+ [cytosol] + Repaglinide Acyl-Beta-D-Glucuronide [cytosol]

927. beta-glucuronidase reaction product export Repaglinide, periplasmatic
   Repaglinide [cytosol] → Repaglinide [periplasm]

928. Repaglinide diffusion extracellular to periplasm
   Repaglinide [extracellular space] ⇌ Repaglinide [periplasm]

929. Riboflavin diffusion extracellular to periplasm
   Riboflavin [extracellular space] ⇌ Riboflavin [periplasm]

930. riboflavin transport in via proton symport reversible, periplasmatic
   H+ [periplasm] + Riboflavin [periplasm] ⇌ H+ [cytosol] + Riboflavin [cytosol]

931. D-ribose diffusion extracellular to periplasm
   D-ribose [extracellular space] ⇌ D-ribose [periplasm]

932. D-ribose transport via ABC system, periplasmatic, EC 3.6.3.17
   ATP [cytosol] + H2O [cytosol] + D-ribose [periplasm] → ADP [cytosol] + H+ [cytosol] + phosphate [cytosol] + D-ribose [cytosol]

933. D-ribose transport out via ABC system, periplasmatic
   ATP [cytosol] + H2O [cytosol] + D-ribose [cytosol] → ADP [cytosol] + H+ [cytosol] + phosphate [cytosol] + D-ribose [periplasm]

934. L-Rhamnose diffusion extracellular to periplasm
   L-Rhamnose [extracellular space] ⇌ L-Rhamnose [periplasm]

935. L-rhamnose transport via proton symport, periplasmatic
   H+ [periplasm] + L-Rhamnose [periplasm] ⇌ H+ [cytosol] + L-Rhamnose [cytosol]

936. SKF 104557 Carbamyl Glucuronide diffusion extracellular to periplasm
   SKF 104557 Carbamyl Glucuronide [extracellular space] ⇌ SKF 104557 Carbamyl Glucuronide [periplasm]